One subsystem of cdm-EX_zn2_e1-no_metals_zincContext_Model (extrevaro/e-merlin), a genome-scale metabolic model of Pseudomonas putida KT2440: 18 reactions and 32 genes.
The model file names no subsystems; reactions are grouped by the subsystem or pathway that their identifiers have in BiGG, VMH, KEGG or MetaCyc, so a group may be only a fragment of its pathway.

1. L Aspartate 3 hydroxylase
   2-Oxoglutarate + L-Aspartate + O2 => Erythro 3 HydroxyL aspartate + CO2 + Succinate  (cytosol)
   Genes: PP_4222

2. Ferribactin synthase  P putida specific
   L-2,4-Diaminobutanoate + Erythro 3 HydroxyL aspartate + L-Aspartate + Glycine + N5 hydroxyL ornithine + Ornithine + L-Serine => Ferribactin Pputida KT2440 specific + 6 H2O  (cytosol)
   Genes: PP_4219 and PP_4220 and PP_4221 and PP_4243

3. Ferrypioverdine  Pputida specific  Ton dependent transport
   Ferrypyoverdine P putida KT2440 specific [extracellular space] + H+ [periplasm] => Ferrypyoverdine P putida KT2440 specific [periplasm] + H+ [cytosol]
   Genes: (PP_0535 and PP_5306 and PP_5307 and PP_5308) or (PP_0669 and PP_5306 and PP_5307 and PP_5308) or (PP_4217 and PP_5306 and PP_5307 and PP_5308)

4. Ferrypioverdine  no specific  Ton dependent transport
   Ferrypyoverdine [extracellular space] + H+ [periplasm] => Ferrypyoverdine [periplasm] + H+ [cytosol]
   Genes: (PP_0535 and PP_5306 and PP_5307 and PP_5308) or (PP_0669 and PP_5306 and PP_5307 and PP_5308) or (PP_4217 and PP_5306 and PP_5307 and PP_5308)

5. Flavodoxin reductase (NADPH)
   2 Flavodoxin semi oxidized + NADPH => 2 Flavodoxin reduced + H+ + NADP+  (cytosol)
   Genes: PP_1638 and PP_4628

6. Ferredoxin oxidoreductase
   2 Ferredoxin oxided form 2Fe 2S + H+ + NADP+ <=> 2 Ferredoxin oxided form 2Fe 2S + NADPH  (cytosol)
   Genes: PP_0847 and PP_4646

7. Ferredoxin oxidoreductase
   2 Ferredoxin oxided form 2Fe 2S + H+ + NAD+ <=> 2 Ferredoxin oxided form 2Fe 2S + NADH  (cytosol)
   Genes: PP_0847 and PP_4646

8. L ornithine 5 monooxygenase
   O2 + NADH + Ornithine => H2O + N5 hydroxyL ornithine + NAD+  (cytosol)
   Genes: PP_3796

9. Pyoverdine maduration I
   Ferribactin Pputida KT2440 specific => Pyoverdine precursor I  (periplasm)
   Genes: PP_4212 and PP_4214 and PP_4215

10. Pyoverdine maduration 2
   Pyoverdine precursor I => Pyoverdine P putida specific  (periplasm)
   Genes: PP_4213

11. Pyoverdine export system
   ATP C10H12N5O13P3 [cytosol] + H2O [cytosol] + Pyoverdine P putida specific [periplasm] => ADP C10H12N5O10P2 [cytosol] + H+ [cytosol] + Phosphate [cytosol] + Pyoverdine P putida specific [extracellular space]
   Genes: PP_4209 and PP_4210 and PP_4211

12. Pyoverdine export system
   ATP C10H12N5O13P3 [cytosol] + H2O [cytosol] + Pyoverdine [periplasm] => ADP C10H12N5O10P2 [cytosol] + H+ [cytosol] + Phosphate [cytosol] + Pyoverdine [extracellular space]
   Genes: PP_4209 and PP_4210 and PP_4211

13. Mycobactin reductase  fadh
   FADH2 + 2 Iron III chelated mycobactin T => FAD + 2 Fe2+ + 2 H+ + 2 Mycobactin T  (cytosol)

14. Mycobactin secretion  to periplasm
   H+ [periplasm] + Mycobactin T [cytosol] => H+ [cytosol] + Mycobactin T [periplasm]

15. Mycobactin secretion  to extracellular
   H+ [periplasm] + Mycobactin T [periplasm] => H+ [cytosol] + Mycobactin T [extracellular space]

16. Mycobactin Fe loading reaction  spontaneous
   Iron (Fe3+) + Mycobactin T => Iron III chelated mycobactin T  (extracellular space)
   Genes: PP_s0001

17. Mycobactin transport via ton system  extracellular
   Iron III chelated mycobactin T [extracellular space] + H+ [periplasm] => Iron III chelated mycobactin T [periplasm] + H+ [cytosol]
   Genes: PP_2590 and PP_5306 and PP_5307 and PP_5308

18. Mycobactin transport via ABC system  periplasm
   ATP C10H12N5O13P3 [cytosol] + Iron III chelated mycobactin T [periplasm] + H2O [cytosol] => ADP C10H12N5O10P2 [cytosol] + Iron III chelated mycobactin T [cytosol] + H+ [cytosol] + Phosphate [cytosol]
   Genes: (PP_2416 and PP_2417 and PP_2418) or (PP_2591 and PP_2592 and PP_2593) or (PP_2591 and PP_2592 and PP_2594)

Genes: PP_4222, PP_4219, PP_4220, PP_4221, PP_4243, PP_0535, PP_5306, PP_5307, PP_5308, PP_0669, PP_4217, PP_1638, PP_4628, PP_0847, PP_4646, PP_s0001, PP_2416, PP_2417, PP_2418, PP_2591, PP_2592, PP_2593, PP_2594, PP_2590, PP_3796, PP_4209, PP_4210, PP_4211, PP_4212, PP_4214, PP_4215, PP_4213

Subsystem: Iron uptake and metabolism